One subsystem of 1261057.4 (emmamglass/Gardnerella_Pangenome), a genome-scale metabolic model of Gardnerella vaginalis JCP7275: 16 reactions and 22 genes.
The model file names no subsystems; reactions are grouped by the subsystem or pathway that their identifiers have in BiGG, VMH, KEGG or MetaCyc, so a group may be only a fragment of its pathway.
The model names genes by KEGG entries, such as phau:PH4a_17015. These are probably homologs, not this organism's own genes.

1. Ribokinase, EC 2.7.1.15
   D-Ribose + ATP ⇌ ADP + ribose-5-phosphate + H+  (cytosol)
   Genes: phau:PH4a_17015 or gvg:HMPREF0421_21161 or gvh:HMPREF9231_0149 or mbj:KQ51_01759

2. 5-phosphoribose pyrophosphorylase, EC 2.7.6.1
   ATP + ribose-5-phosphate ⇌ PRPP + AMP + H+  (cytosol)
   Genes: gvh:HMPREF9231_0378 or gvh:HMPREF9231_0708

3. 5-phosphoribose isomerase, EC 5.3.1.6
   ribose-5-phosphate ⇌ D-Ribulose5-phosphate  (cytosol)
   Genes: gvh:HMPREF9231_1170

4. Phosphogluconate Dehydrogenase (Decarboxylating), EC 1.1.1.351, 1.1.1.44
   NADP + 6-Phospho-D-gluconate ⇌ NADPH + CO2 + D-Ribulose5-phosphate  (cytosol)
   Genes: gvh:HMPREF9231_0192 or gvg:HMPREF0421_20299 or snu:SPNA45_01674

5. Erythrose-4-Phosphate Epimerase, EC 5.1.3.1
   D-Ribulose5-phosphate ⇌ D-Xylulose5-phosphate  (cytosol)
   Genes: gvh:HMPREF9231_0758

6. Transketolase, EC 2.2.1.1
   D-Xylulose5-phosphate + alpha-D-Ribose 5-phosphate ⇌ Sedoheptulose7-phosphate + Glyceraldehyde3-phosphate  (cytosol)
   Genes: apv:Apar_0129 or gvg:HMPREF0421_20791

7. 2-Deoxy-D-Ribose-5-Phosphate Acetaldehyde-Lyase (D-Glyceraldehyde-3-Phosphate-Forming), EC 4.1.2.4
   deoxyribose-5-phosphate ⇌ Acetaldehyde + Glyceraldehyde3-phosphate  (cytosol)
   Genes: gvh:HMPREF9231_0152

8. D-Fructose 6-phosphate:D-glyceraldehyde-3-phosphate glycolaldehyde transferase, EC 2.2.1.1
   D-Xylulose5-phosphate + D-Erythrose4-phosphate ⇌ Glyceraldehyde3-phosphate + 6-O-phosphonato-beta-D-fructofuranose  (cytosol)
   Genes: apv:Apar_0129 or gvg:HMPREF0421_20791

9. Transaldolase, EC 2.2.1.2
   Glyceraldehyde3-phosphate + Sedoheptulose7-phosphate ⇌ D-fructose-6-phosphate + D-Erythrose4-phosphate  (cytosol)
   Genes: gvg:HMPREF0421_20790

10. D-Xylulose 5-Phosphate D-Glyceraldehyde-3-Phosphate-Lyase (Adding Phosphate; Acetyl-Phosphate-Forming), EC 4.1.2.22, 4.1.2.9
   Phosphate + D-Xylulose5-phosphate → H2O + Glyceraldehyde3-phosphate + Acetylphosphate  (cytosol)
   Genes: gvg:HMPREF0421_20576

11. Phosphoglucomutase, EC 5.4.2.2, 5.4.2.7
   Ribose 1-phosphate ⇌ alpha-D-Ribose 5-phosphate  (cytosol)
   Genes: stur:STURON_00823 or gva:HMPREF0424_0298 or jaz:YQ44_22100

12. Gluconokinase, EC 2.7.1.12
   GLCN + ATP ⇌ 6-Phospho-D-gluconate + ADP + H+  (cytosol)
   Genes: gvg:HMPREF0421_20297

13. 6-Phosphogluconolactonase, EC 3.1.1.31
   6-phospho-D-glucono-1-5-lactone + H2O ⇌ H+ + 6-Phospho-D-gluconate  (cytosol)
   Genes: gvg:HMPREF0421_21328

14. 2-Deoxy-D-ribose 1-phosphate 1,5-phosphomutase, EC 5.4.2.7
   deoxyribose-1-phosphate ⇌ deoxyribose-5-phosphate  (cytosol)
   Genes: jaz:YQ44_22100

15. Deoxyribokinase, EC 2.7.1.15
   ADP + H+ + deoxyribose-5-phosphate ⇌ Thyminose + ATP  (cytosol)
   Genes: phau:PH4a_17015 or gvg:HMPREF0421_21161 or gvh:HMPREF9231_0149 or mbj:KQ51_01759

16. 6-phosphoglucose dehydrogenase, EC 1.1.1.49
   NADP + beta-D-Glucose 6-phosphate ⇌ NADPH + H+ + 6-phospho-D-glucono-1-5-lactone  (cytosol)
   Genes: gvg:HMPREF0421_21326

Genes: gvh:HMPREF9231_0152, phau:PH4a_17015, gvg:HMPREF0421_21161, gvh:HMPREF9231_0149, mbj:KQ51_01759, stur:STURON_00823, gva:HMPREF0424_0298, jaz:YQ44_22100, gvh:HMPREF9231_0378, gvh:HMPREF9231_0708, gvg:HMPREF0421_20297, gvh:HMPREF9231_1170, gvg:HMPREF0421_21328, gvh:HMPREF9231_0192, gvg:HMPREF0421_20299, snu:SPNA45_01674, apv:Apar_0129, gvg:HMPREF0421_20791, gvg:HMPREF0421_20790, gvg:HMPREF0421_20576, gvg:HMPREF0421_21326, gvh:HMPREF9231_0758

Subsystem: Pentose phosphate pathway